Carbon fixation pathways in prokaryotes - Pseudoalteromonas sp. CuT4-3
KEGG pathway pscu00720
Organism: Pseudoalteromonas sp. CuT4-3 (Prokaryotes > Bacteria > other Gammaproteobacteria > Pseudoalteromonas)
Genes are placed on KEGG's reference pathway by orthology. The organism may not use every step.
Only part of this genome's gene assignments is listed here.
Class: Metabolism > Energy metabolism

[Reactions]
Acetyl-CoA => Malonyl-CoA. ATP + Acetyl-CoA + HCO3- <=> ADP + Orthophosphate + Malonyl-CoA (R00742, EC 6.4.1.2). Catalysed by acetyl-CoA carboxylase, biotin carboxylase subunit: accC (VOI46_15155).
Succinate => Succinyl-CoA. ATP + Succinate + CoA <=> ADP + Orthophosphate + Succinyl-CoA (R00405, EC 6.2.1.5). Catalysed by succinyl-CoA synthetase alpha subunit: sucD (VOI46_08430); succinyl-CoA synthetase beta subunit: sucC (VOI46_08435).
Isocitrate => cis-Aconitate. Isocitrate <=> cis-Aconitate + H2O (R01900, EC 4.2.1.3). Catalysed by aconitate hydratase 2 / 2-methylisocitrate dehydratase: acnB (VOI46_01210).
cis-Aconitate => Citrate. Citrate <=> cis-Aconitate + H2O (R01325, EC 4.2.1.3). Catalysed by aconitate hydratase 2 / 2-methylisocitrate dehydratase: acnB.
Acetate => Acetyl-CoA. ATP + Acetate + CoA <=> AMP + Diphosphate + Acetyl-CoA (R00235, EC 6.2.1.1). Catalysed by acetyl-CoA synthetase: acs (VOI46_12570).
